Path2Models BMID000000140413: Cyanoamino acid metabolism
Organism: Pirellula staleyi (strain ATCC 27377 / DSM 6068 / ICPB 4128)
7 reactions and 5 genes.
The model assigns no subsystems; reactions are grouped by the KEGG pathway of their KEGG reaction, so a group may be only a fragment of its pathway. Arrows are two-way because the pipeline did not curate directions.

1. 5,10-Methylenetetrahydrofolate:glycine hydroxymethyltransferase, EC 2.1.2.1
   (6R)-5,10-methylenetetrahydrofolate + H2O + glycine ⇌ L-serine + (6S)-5,6,7,8-tetrahydrofolate  (intracellular)
   Genes: Psta_0093 or Psta_4673
   KEGG R00945

2. alpha-Aminopropiononitrile aminohydrolase, EC 3.5.5.1
   H(+) + 2 H2O + alpha-aminopropionitrile ⇌ NH4(+) + alanine  (intracellular)
   Genes: Psta_3064
   KEGG R03542

3. gamma-Amino-gamma-cyanobutanoate aminohydrolase, EC 3.5.5.1
   2 H2O + gamma-Amino-gamma-cyanobutanoate ⇌ NH4(+) + glutamate(1-)  (intracellular)
   Genes: Psta_3064
   KEGG R01887

4. L-aspartate:ammonia ligase (AMP-forming), EC 6.3.1.1, 6.3.5.4
   H(+) + diphosphate(3-) + AMP + L-asparagine zwitterion ⇌ NH4(+) + ATP + L-aspartate(1-)  (intracellular)
   Genes: Psta_1424
   KEGG R00483

5. L-Asparagine amidohydrolase, EC 3.5.1.1, 3.5.1.38, 3.5.5.4
   NH4(+) + L-aspartate(1-) ⇌ L-asparagine zwitterion + H2O  (intracellular)
   Genes: Psta_1424
   KEGG R00485

6. (5-Glutamyl)-peptide:amino-acid 5-glutamyltransferase, EC 2.3.2.2
   H2O + gamma-Glutamyl-beta-cyanoalanine ⇌ H(+) + 3-cyano-L-alaninate + L-glutamate  (intracellular)
   Genes: Psta_3815
   KEGG R03970

7. gamma-Glutamyl-beta-aminopropiononitrile amidohydrolase, EC 2.3.2.2
   H2O + gamma-glutamyl-beta-aminopropiononitrile ⇌ β-aminopropionitrile + L-glutamate  (intracellular)
   Genes: Psta_3815
   KEGG R03971